Carbohydrate metabolism in an organism or community that the file does not name (part 2 of 7)
Subsystem of Model Exported from COBRA Toolbox (gksuraishkumar/SPUM), a genome-scale metabolic model of an organism or community that the file does not name. It holds 1139 reactions and 797 genes.

- Undecaprenyl-diphospho-N-acetylmuramoyl-(N-acetylglucosamine)-L-alanyl-D-glutamyl-meso-2,6-diaminopimeloyl-D-alanyl-D-alanine + Peptidoglycan polymer (n-1 subunits) <=> di-trans,poly-cis-Undecaprenyldiphosphate + Peptidoglycan polymer (n subunits) in the cytoplasm. Peptidoglycan subunit synthesis|pentapeptide:peptidoglycan|N-acetylmuranoyl-N-acetyl-D-glucosaminyltransferase (EC 2.4.1.227), encoded by COBRAProtein1090 [BMD_3054].
- trans,trans-Farnesyldiphosphate + 8 Isopentenyldiphosphate <=> 8 Diphosphate + di-trans,poly-cis-Undecaprenyldiphosphate in the cytoplasm. undecaprenyl diphosphate synthase (EC 2.5.1.31), encoded by COBRAProtein1010 [BMD_4148].
- H2O + di-trans,poly-cis-Undecaprenyldiphosphate => H+ + Orthophosphate + all-trans-Undecaprenylphosphate in the cytoplasm. UDPMurAc(oyl-L-Ala-D-gamma-Glu-L-Lys-D-Ala-D-Ala):undecaprenyl-|phosphate phospho-N-acetylmuramoyl-pentapeptide-transferase|phospho-N-acetylmuramoyl-pentapeptide-transferase (meso-2,6-diaminopimelate)|phosphate phospho-N-acetylmuramoyl-pentapeptide-transferase|PAPPT3|phospho-N-acetylmuramoyl-pentapeptide-transferase-meso-2-6-diaminopimelate|phospho-n-acetylmuramoyl-pentapeptide transferase (EC 3.6.1.27), encoded by COBRAProtein1092 [BMD_0326] or COBRAProtein1093 [BMD_0452] or COBRAProtein1094 [BMD_3151] or COBRAProtein1095 [BMD_4013] or COBRAProtein1096 [BMD_4845] or COBRAProtein1097 [BMD_5014].
- UDP-N-acetyl-D-glucosamine + all-trans-Undecaprenylphosphate <=> UDP-N-acetylmuramoyl-L-alanyl-D-glutamyl-meso-2,6-diaminopimeloyl-D-alanyl-D-alanine + N-Acetyl-D-glucosaminyldiphosphoundecaprenol in the cytoplasm. UDP-N-acetylglucosamine:undecaprenylphosphate N-acetylglucosamine -1-phosphate transferase, encoded by COBRAProtein1099 [BMD_5109].
- Diphosphate + UDP-N-acetylmuramoyl-L-alanyl-D-glutamyl-meso-2,6-diaminopimeloyl-D-alanyl-D-alanine <=> 5-Phospho-alpha-D-ribose1-diphosphate + Uracil in the cytoplasm. uracil phosphoribosyltransferase (EC 2.4.2.9), encoded by COBRAProtein707 [BMD_5145] or COBRAProtein706 [BMD_4245].
- 2 H+ + 5-Phospho-alpha-D-ribose1-diphosphate + Pyridine-2,3-dicarboxylate => Diphosphate + CO2 + NicotinateD-ribonucleotide in the cytoplasm. nicotinate-nucleotide pyrophosphorylase (carboxylating) (EC 2.4.2.19), encoded by COBRAProtein541 [BMD_4637].
- H+ + ATP + NicotinateD-ribonucleotide => Diphosphate + Deamino-NAD+ in the cytoplasm. nicotinate-nucleotide adenylyltransferase (nadD) (EC 2.7.7.18), encoded by COBRAProtein542 [BMD_2162] or COBRAProtein543 [BMD_4568].
- Ammonia + ATP + Deamino-NAD+ => NAD+ + H+ + AMP + Diphosphate in the cytoplasm. NAD+ synthase (nadE) (EC 6.3.1.5), encoded by COBRAProtein545 [BMD_2163] or COBRAProtein544 [BMD_1223].
- H+ + 5-Phospho-alpha-D-ribose1-diphosphate + Nicotinate => Diphosphate + NicotinateD-ribonucleotide in the cytoplasm. nicotinate phosphoribosyltransferase (EC 2.4.2.11), encoded by COBRAProtein552 [BMD_2161] or COBRAProtein551 [BMD_1222].
- H2O + L-Glutamine + 5-Phospho-alpha-D-ribose1-diphosphate => Diphosphate + L-Glutamate + 5-Phosphoribosylamine in the cytoplasm. amidophosphoribosyltransferase (EC 2.4.2.14), encoded by COBRAProtein658 [BMD_0278].
- ATP + L-Glutamate => ADP + L-Glutamyl5-phosphate in the cytoplasm. glutamate 5-kinase (ProB) (EC 2.7.2.11), encoded by COBRAProtein148 [BMD_5224] or COBRAProtein147 [BMD_2244].
- H+ + NADPH + L-Glutamyl5-phosphate => NADP+ + Orthophosphate + L-Glutamate 5-semialdehyde in the cytoplasm. glutamate-5-semialdehyde dehydrogenase (proA) (EC 1.2.1.41), encoded by COBRAProtein150 [BMD_5223] or COBRAProtein149 [BMD_2245]. PMID 6420390, 193830.
- L-Glutamate 5-semialdehyde <=> H2O + H+ + (S)-1-Pyrroline-5-carboxylate in the cytoplasm. non enzymatic, no gene assigned.
- NAD+ + 2 H2O + (S)-1-Pyrroline-5-carboxylate => NADH + H+ + L-Glutamate in the cytoplasm. 1-pyrroline-5-carboxylate dehydrogenase (putA) (EC 1.2.1.88), encoded by COBRAProtein146 [BMD_3813] or COBRAProtein145 [BMD_0662].
- L-Glutamate + beta-Aminopropionitrile => H2O + gamma-glutamyl-beta-aminopropiononitrile in the cytoplasm. gamma-glutamyltranspeptidase (EC 2.3.2.2), encoded by COBRAProtein236 [BMD_3892] or COBRAProtein235 [BMD_3318] or COBRAProtein234 [BMD_3034] or COBRAProtein233 [BMD_1534] or COBRAProtein232 [BMD_1095] or COBRAProtein231 [BMD_1008].
- L-Glutamate + L-3-cyanoalanine => H2O + gamma-Glutamyl-beta-cyanoalanine in the cytoplasm. gamma-glutamyltranspeptidase (EC 2.3.2.2), encoded by COBRAProtein236 [BMD_3892] or COBRAProtein235 [BMD_3318] or COBRAProtein234 [BMD_3034] or COBRAProtein233 [BMD_1534] or COBRAProtein232 [BMD_1095] or COBRAProtein231 [BMD_1008].
- H2O + ala-L-glu-L <=> L-Alanine + L-Glutamate in the cytoplasm. aminopeptidase (EC 3.4.11.18), encoded by COBRAProtein218 [BMD_4809] or COBRAProtein215 [BMD_0156] or COBRAProtein216 [BMD_0304] or COBRAProtein217 [BMD_1590].
- H2O + Ala-Leu <=> L-Alanine + L-Leucine in the cytoplasm. aminopeptidase (EC 3.4.11.18), encoded by COBRAProtein219 [BMD_4947] or COBRAProtein218 [BMD_4809] or COBRAProtein215 [BMD_0156] or COBRAProtein216 [BMD_0304] or COBRAProtein217 [BMD_1590].
- H2O + met-L-ala-L <=> L-Alanine + L-Methionine in the cytoplasm. aminopeptidase (EC 3.4.11.18), encoded by COBRAProtein219 [BMD_4947] or COBRAProtein218 [BMD_4809] or COBRAProtein215 [BMD_0156] or COBRAProtein216 [BMD_0304] or COBRAProtein217 [BMD_1590].
- Pyruvate + L-Serine <=> L-Alanine + Hydroxypyruvate in the cytoplasm. L-Serine:pyruvate aminotransferase (EC 2.6.1.51), encoded by COBRAProtein220 [BMD_3035].
- L-Alanine <=> D-Alanine in the cytoplasm. alanine racemase (EC 5.1.1.1), encoded by COBRAProtein224 [BMD_0220].
- ATP + 2 D-Alanine => H+ + ADP + Orthophosphate + D-Alanyl-D-alanine in the cytoplasm. D-alanineD-Alanine ligase (EC 6.3.2.4), encoded by COBRAProtein461 [BMD_0213].
- ATP + UDP-N-acetylmuramoyl-L-alanyl-D-gamma-glutamyl-meso-2,6-diaminopimelate + D-Alanyl-D-alanine => H+ + ADP + Orthophosphate + UDP-N-acetylmuramoyl-L-alanyl-D-glutamyl-6-carboxy-L-lysyl-D-alanyl-D-alanine in the cytoplasm. UDP-N-acetylmuramoylalanyl-D-glutamyl-2,6-diaminopimelate-D-alanyl-D-alanine ligase (EC 6.3.2.10), encoded by COBRAProtein462 [BMD_0214].
- H+_e [extracellular] + D-Alanine_e [extracellular] <=> H+ [cytoplasm] + D-Alanine [cytoplasm]. D-serine/D-alanine/glycine transporter, encoded by COBRAProtein914 [BMD_0391].
- 24 ATP + 24 D-Alanine + Palmitoyllipoteichoic acid (n=24), linked, unsubstituted => 24 AMP + 24 Diphosphate + Palmitoyllipoteichoic acid (n=24), linked, D-alanine substituted in the cytoplasm. palmitoyl-lipoteichoic acid synthesis (n=24), unlinked, D-alanine substituted, encoded by COBRAProtein1102 [BMD_5108].
- 0.001761 Stearoyllipoteichoic acid (n=24), linked, unsubstituted + 0.002339 Stearoyllipoteichoic acid (n=24), linked, D-alanine substituted + 0.009356 Isopentadecanoyllipoteichoic acid (n=24), linked, unsubstituted + 0.00435 Isopentadecanoyllipoteichoic acid (n=24), linked, glucose substituted + 0.01236 Isopentadecanoyllipoteichoic acid (n=24), linked, D-alanine substituted + 0.004866 Palmitoyllipoteichoic acid (n=24), linked, unsubstituted + 0.006441 Palmitoyllipoteichoic acid (n=24), linked, D-alanine substituted + 0.001122 Myristoyllipoteichoic acid (n=24), linked, unsubstituted + 0.0005201 Myristoyllipoteichoic acid (n=24), linked, glucose substituted + 0.002264 Isohexadecanoyllipoteichoic acid (n=24), linked, unsubstituted + 0.002997 Isohexadecanoyllipoteichoic acid (n=24), linked, D-alanine substituted + 0.008667 Anteisoheptadecanoyllipoteichoic acid (n=24), linked, unsubstituted + 0.003687 Isoheptadecanoyllipoteichoic acid (n=24), linked, unsubstituted + 0.01149 Anteisoheptadecanoyllipoteichoic acid (n=24), linked, D-alanine substituted + 0.0008257 Stearoyllipoteichoic acid (n=24), linked, glucose substituted + 0.002032 Palmitoyllipoteichoic acid (n=24), linked, N-acetyl-D-glucosamine + 0.0004655 Myristoyllipoteichoic acid (n=24), linked, N-acetyl-D-glucosamine + 0.004053 Anteisoheptadecanoyllipoteichoic acid (n=24), linked, glucose substituted + 0.003631 Anteisoheptadecanoyllipoteichoic acid (n=24), linked, N-acetyl-D-glucosamine + 0.01585 Anteisopentadecanoyllipoteichoic acid (n=24), linked, unsubstituted + 0.0005365 Isotetradecanoyllipoteichoic acid (n=24), linked, unsubstituted + 0.0002227 Isotetradecanoyllipoteichoic acid (n=24), linked, N-acetyl-D-glucosamine + 0.00737 Anteisopentadecanoyllipoteichoic acid (n=24), linked, glucose substituted + 0.001545 Isoheptadecanoyllipoteichoic acid (n=24), linked, N-acetyl-D-glucosamine + 0.004889 Isoheptadecanoyllipoteichoic acid (n=24), linked, D-alanine substituted + 0.002269 Palmitoyllipoteichoic acid (n=24), linked, glucose substituted + 0.001724 Isoheptadecanoyllipoteichoic acid (n=24), linked, glucose substituted + 0.0002488 Isotetradecanoyllipoteichoic acid (n=24), linked, glucose substituted + 0.001056 Isohexadecanoyllipoteichoic acid (n=24), linked, glucose substituted + 0.0007401 Stearoyllipoteichoic acid (n=24), linked, N-acetyl-D-glucosamine + 0.003895 Isopentadecanoyllipoteichoic acid (n=24), linked, N-acetyl-D-glucosamine + 0.006599 Anteisopentadecanoyllipoteichoic acid (n=24), linked, N-acetyl-D-glucosamine + 0.0009457 Isohexadecanoyllipoteichoic acid (n=24), linked, N-acetyl-D-glucosamine + 0.00148 Myristoyllipoteichoic acid (n=24), linked, D-alanine substituted + 0.0007078 Isotetradecanoyllipoteichoic acid (n=24), linked, D-alanine substituted + 0.02094 Anteisopentadecanoyllipoteichoic acid (n=24), linked, D-alanine substituted <=> Lipoteichoic acid content in the cytoplasm. 4-methyl-3-oxo-hexanoyl-ACP:malonyl-[acyl-carrier-protein] C-acyltransferase (decarboxylating), no gene assigned.
- 24 ATP + 24 D-Alanine + Myristoyllipoteichoic acid (n=24), linked, unsubstituted => 2 H+ + 24 AMP + 24 Diphosphate + Myristoyllipoteichoic acid (n=24), linked, D-alanine substituted in the cytoplasm. myristoyl-lipoteichoic acid synthesis (n=24), unlinked, D-alanine substituted, encoded by COBRAProtein1102 [BMD_5108].
- 24 ATP + 24 D-Alanine + Stearoyllipoteichoic acid (n=24), linked, unsubstituted => 24 AMP + 24 Diphosphate + Stearoyllipoteichoic acid (n=24), linked, D-alanine substituted in the cytoplasm. stearoyl-lipoteichoic acid synthesis (n=24), unlinked, D-alanine substituted, encoded by COBRAProtein1102 [BMD_5108].
- 24 ATP + 24 D-Alanine + Isoheptadecanoyllipoteichoic acid (n=24), linked, unsubstituted => 24 AMP + 24 Diphosphate + Isoheptadecanoyllipoteichoic acid (n=24), linked, D-alanine substituted in the cytoplasm. isoheptadecanoyl-lipoteichoic acid synthesis (n=24), unlinked, D-alanine substituted, encoded by COBRAProtein1102 [BMD_5108].
- 24 ATP + 24 D-Alanine + Anteisoheptadecanoyllipoteichoic acid (n=24), linked, unsubstituted => 24 AMP + 24 Diphosphate + Anteisoheptadecanoyllipoteichoic acid (n=24), linked, D-alanine substituted in the cytoplasm. anteisoheptadecanoyl-lipoteichoic acid synthesis (n=24), unlinked, D-alanine substituted, encoded by COBRAProtein1102 [BMD_5108].
- 24 ATP + 24 D-Alanine + Isotetradecanoyllipoteichoic acid (n=24), linked, unsubstituted => 24 AMP + 24 Diphosphate + Isotetradecanoyllipoteichoic acid (n=24), linked, D-alanine substituted in the cytoplasm. isotetradecanoyl-lipoteichoic acid synthesis (n=24), unlinked, D-alanine substituted, encoded by COBRAProtein1102 [BMD_5108].
- 24 ATP + 24 D-Alanine + Isopentadecanoyllipoteichoic acid (n=24), linked, unsubstituted => 24 AMP + 24 Diphosphate + Isopentadecanoyllipoteichoic acid (n=24), linked, D-alanine substituted in the cytoplasm. isopentadecanoyl-lipoteichoic acid synthesis (n=24), unlinked, D-alanine substituted, encoded by COBRAProtein1102 [BMD_5108].
- H+ + 24 ATP + 24 D-Alanine + Anteisopentadecanoyllipoteichoic acid (n=24), linked, unsubstituted => 24 AMP + 24 Diphosphate + Anteisopentadecanoyllipoteichoic acid (n=24), linked, D-alanine substituted in the cytoplasm. anteisopentadecanoyl-lipoteichoic acid synthesis (n=24), unlinked, D-alanine substituted, encoded by COBRAProtein1102 [BMD_5108].
- 24 ATP + 24 D-Alanine + Isohexadecanoyllipoteichoic acid (n=24), linked, unsubstituted => 24 AMP + 24 Diphosphate + Isohexadecanoyllipoteichoic acid (n=24), linked, D-alanine substituted in the cytoplasm. isohexadecanoyl-lipoteichoic acid synthesis (n=24), unlinked, D-alanine substituted, encoded by COBRAProtein1102 [BMD_5108].
- L-Alanine + H+ + FAD + selane <=> FADH2 + selenocysteine in the cytoplasm. cysteine desulfurase / selenocysteine lyase (EC 4.4.1.16), encoded by COBRAProtein229 [BMD_4978].
- O-Succinyl-L-homoserine + selenocysteine => H+ + Succinate + L-selenocystathionine in the cytoplasm. cystathionine gamma-synthase (EC 2.5.1.48), encoded by COBRAProtein71 [BMD_1878] or COBRAProtein70 [BMD_1396].
- H2O + L-selenocystathionine => Pyruvate + Ammonia + H+ + selenohomocysteine in the cytoplasm. cystathionine beta-lyase (EC 4.4.1.8), encoded by COBRAProtein65 [BMD_4937] or COBRAProtein64 [BMD_1397].
- Pyruvate + L-Aspartate4-semialdehyde => 2 H2O + H+ + L-2,3-Dihydrodipicolinate in the cytoplasm. dihydrodipicolinate synthase (EC 4.2.1.52), encoded by COBRAProtein120 [BMD_4124].
- H+ + NADPH + L-2,3-Dihydrodipicolinate => NADP+ + 2,3,4,5-Tetrahydrodipicolinate in the cytoplasm. dihydrodipicolinate reductase (EC 1.17.1.8), encoded by COBRAProtein23 [BMD_1365].
- Pyruvate + ATP + HCO3- => H+ + Oxaloacetate + ADP + Orthophosphate in the cytoplasm. pyruvate carboxylase (EC 6.4.1.1), encoded by COBRAProtein266 [BMD_1350].
- Pyruvate + H+ + O2 + Orthophosphate <=> H2O2 + CO2 + Acetylphosphate in the cytoplasm. pyruvate oxidase (poxL) (EC 1.2.3.3), encoded by COBRAProtein367 [BMD_2697] or COBRAProtein366 [BMD_1131].
- Acetyl-CoA + Orthophosphate <=> CoA + Acetylphosphate in the cytoplasm. phosphate acetyltransferase (pta) (EC 2.3.1.8), encoded by COBRAProtein368 [BMD_5188].
- H2O + Acetylphosphate <=> H+ + Orthophosphate + Acetate in the cytoplasm. Acetyl phosphate phosphohydrolase (EC 3.6.1.7), encoded by COBRAProtein370 [BMD_2167].
- H2O + N-Acetyl-D-glucosamine6-phosphate <=> Acetate + D-Glucosamine6-phosphate in the cytoplasm. N-acetylglucosamine-6-phosphate deacetylase (EC 3.5.1.25), encoded by COBRAProtein349 [BMD_1160].
- ATP + Acetate => ADP + Acetylphosphate in the cytoplasm. acetate kinase (EC 2.7.2.1), encoded by COBRAProtein369 [BMD_4779]. PMID 1909533, 8025666.
- ATP + Acetate => Diphosphate + Acetyladenylate in the cytoplasm. acetate---CoA ligase (EC 6.2.1.1), encoded by COBRAProtein261 [BMD_4798] or COBRAProtein260 [BMD_2437]. Closed in the default model.
- CoA + Acetyladenylate => AMP + Acetyl-CoA in the cytoplasm. acetate---CoA ligase (EC 6.2.1.1), encoded by COBRAProtein261 [BMD_4798] or COBRAProtein260 [BMD_2437]. Closed in the default model.
- H2O + Acetyl-CoA + Glyoxylate => H+ + CoA + (S)-Malate in the cytoplasm. malate synthase (EC 2.3.3.9), encoded by COBRAProtein363 [BMD_2890].
- NAD+ + (S)-Malate => Pyruvate + NADH + CO2 in the cytoplasm. malate dehydrogenase (oxaloacetate-decarboxylating) (EC 1.1.1.38), encoded by COBRAProtein362 [BMD_4764] or COBRAProtein361 [BMD_3115] or COBRAProtein360 [BMD_2037] or COBRAProtein359 [BMD_2014].
- Pyruvate + H+ + D-Glyceraldehyde3-phosphate => CO2 + 1-Deoxy-D-xylulose5-phosphate in the cytoplasm. 1-deoxy-D-xylulose-5-phosphate synthase (EC 2.2.1.7), encoded by COBRAProtein1001 [BMD_4441].
- H+ + NADPH + 1-Deoxy-D-xylulose5-phosphate <=> NADP+ + 2-C-Methyl-D-erythritol4-phosphate in the cytoplasm. 1-deoxy-D-xylulose-5-phosphate reductoisomerase (EC 1.1.1.267), encoded by COBRAProtein1002 [BMD_4146].
- H+ + CTP + 2-C-Methyl-D-erythritol4-phosphate => Diphosphate + 4-(Cytidine5-diphospho)-2-C-methyl-D-erythritol in the cytoplasm. 2-C-methyl-D-erythritol 4-phosphate cytidylyltransferase (EC 2.7.7.60), encoded by COBRAProtein1003 [BMD_0109].
- ATP + 4-(Cytidine5-diphospho)-2-C-methyl-D-erythritol => H+ + ADP + 4-CDP-2-C-methyl-D-erythritol2-phosphate in the cytoplasm. 4-diphosphocytidyl-2-C-methyl-D-erythritol kinase (EC 2.7.1.148), encoded by COBRAProtein1004 [BMD_0063].
- 4-CDP-2-C-methyl-D-erythritol2-phosphate => CMP + 2-C-Methyl-D-erythritol2,4-cyclodiphosphate in the cytoplasm. 2-C-methyl-D-erythritol 2,4-cyclodiphosphate synthase (EC 4.6.1.12), encoded by COBRAProtein1005 [BMD_0110].
- NADH + 2-C-Methyl-D-erythritol2,4-cyclodiphosphate => NAD+ + H2O + 1-Hydroxy-2-methyl-2-butenyl4-diphosphate in the cytoplasm. (E)-4-hydroxy-3-methylbut-2-enyl-diphosphate synthase (EC 1.17.7.1), encoded by COBRAProtein1006 [BMD_4513].
- NADH + H+ + 1-Hydroxy-2-methyl-2-butenyl4-diphosphate => NAD+ + H2O + Isopentenyldiphosphate in the cytoplasm. 4-hydroxy-3-methylbut-2-enyl diphosphate reductase (EC 1.17.7.4), encoded by COBRAProtein1007 [BMD_4523].
- Isopentenyldiphosphate <=> Dimethylallyldiphosphate in the cytoplasm. isopentenyl-diphosphate delta-isomerase (EC 5.3.3.2), encoded by COBRAProtein1008 [BMD_4329].
- Isopentenyldiphosphate + Dimethylallyldiphosphate => Diphosphate + Geranyldiphosphate in the cytoplasm. geranylgeranyl diphosphate synthase, type II (EC 2.5.1.1), encoded by COBRAProtein1009 [BMD_4442].
- Isopentenyldiphosphate + Geranyldiphosphate => Diphosphate + trans,trans-Farnesyldiphosphate in the cytoplasm. geranylgeranyl diphosphate synthase, type II (EC 2.5.1.10), encoded by COBRAProtein1009 [BMD_4442].
- H2O + Heme + trans,trans-Farnesyldiphosphate <=> Diphosphate + HemeO in the cytoplasm. protoheme IX farnesyltransferase (EC 2.5.1.141), encoded by COBRAProtein617 [BMD_2042] or COBRAProtein616 [BMD_1352].
- H2O + HemeO => 4 H+ + HemeA in the cytoplasm. Heme A synthase, encoded by COBRAProtein619 [BMD_1867] or COBRAProtein618 [BMD_1351].
- trans,trans-Farnesyldiphosphate + Isopentenyldiphosphate => Diphosphate + Geranylgeranyldiphosphate in the cytoplasm. geranylgeranyl diphosphate synthase, type II (EC 2.5.1.29), encoded by COBRAProtein1009 [BMD_4442].
- Isopentenyldiphosphate + Geranylgeranyldiphosphate => Diphosphate + all-trans-Pentaprenyldiphosphate in the cytoplasm. Butyryl-[acyl-carrier protein]:malonyl-CoA|C-acyltransferase(decarboxylating, oxoacyl- and enoyl-reducing)|enoyl-[acyl-carrier-protein] reductase (NADH) (n-C4:0)|2enoyl-acp reductase (c4:0), encoded by COBRAProtein651 [BMD_4316].
- Isopentenyldiphosphate + all-trans-Pentaprenyldiphosphate => Diphosphate + all-trans-Hexaprenyldiphosphate in the cytoplasm. FACOAL140(ISO)|fatty-acid--CoA ligase (Iso-C14:0) (EC 2.5.1.33), encoded by COBRAProtein651 [BMD_4316].
- trans,trans-Farnesyldiphosphate + 5 Isopentenyldiphosphate => 5 Diphosphate + all-trans-Octaprenyldiphosphate in the cytoplasm. (2E,6E)-farnesyl-diphosphate:isopentenyl-diphosphate farnesyltranstransferase (adding 5 isopentenyl units) (EC 2.5.1.90), no gene assigned.
- H+ + 1,4-Dihydroxy-2-naphthoate + all-trans-Octaprenyldiphosphate => Diphosphate + CO2 + 2-demethylmenaquinol-8 in the cytoplasm. 1,4-dihydroxy-2-naphthoate octaprenyltransferase (EC 2.5.1.74), encoded by COBRAProtein650 [BMD_2219].
- S-Adenosyl-L-methionine + 2-demethylmenaquinol-8 => H+ + S-Adenosyl-L-homocysteine + Menaquinol8 in the cytoplasm. ubiquinone/menaquinone biosynthesis methyltransferase (EC 2.1.1.163), encoded by COBRAProtein651 [BMD_4316].
- 2 ferricytochromec [cytoplasm] + Menaquinol8 [cytoplasm] => 2 ferrocytochromec [cytoplasm] + 2 H+_e [extracellular] + Menaquinone8 [cytoplasm]. cytochrome-c reductase, encoded by COBRAProtein429 [BMD_4298] and COBRAProtein428 [BMD_4297] and COBRAProtein427 [BMD_4296].
- 6 H+ [cytoplasm] + 0.5 O2 [cytoplasm] + 2 ferrocytochromec [cytoplasm] => H2O [cytoplasm] + 2 ferricytochromec [cytoplasm] + 4 H+_e [extracellular]. cytochrome-c oxidase (H+/e- = 2) (EC 1.9.3.1), encoded by COBRAProtein443 [BMD_1356] and COBRAProtein442 [BMD_1355] and COBRAProtein441 [BMD_1354] and COBRAProtein440 [BMD_1353].
- FADH2 [cytoplasm] + 2 H+_e [extracellular] + Menaquinone8 [cytoplasm] => 2 H+ [cytoplasm] + FAD [cytoplasm] + Menaquinol8 [cytoplasm]. FADH, no gene assigned.
- 2 H+ [cytoplasm] + 0.5 O2 [cytoplasm] + Menaquinol8 [cytoplasm] => H2O [cytoplasm] + 2 H+_e [extracellular] + Menaquinone8 [cytoplasm]. cytochrome oxidase bd (menaquinol-8: 2 protons) (EC 7.1.1.7), encoded by (COBRAProtein439 [BMD_5217] or COBRAProtein436 [BMD_4864]) and (COBRAProtein437 [BMD_4865] or COBRAProtein438 [BMD_5216]). PMID 4205741, 4217417, 4959088, 9721318, 10322036, 10601226, 11075936, 11815853, 13328874, 13426167, 15782292, 15971092, 16003778, 18682899.
- H+_e [extracellular] + chromate [cytoplasm] => H+ [cytoplasm] + chromate_e [extracellular]. chromate transport out via proton antiport, encoded by COBRAProtein821 [BMD_3033] or COBRAProtein820 [BMD_3032].
- H+_e [extracellular] + Zinc [cytoplasm] + Potassium_e [extracellular] => H+ [cytoplasm] + Zinc_e [extracellular] + Potassium [cytoplasm]. Cadmium, cobalt and zinc/H(+)-K(+) antiporter, encoded by COBRAProtein822 [BMD_0378].
- H+_e [extracellular] + Potassium_e [extracellular] <=> H+ [cytoplasm] + Potassium [cytoplasm]. potassium ion uptake (ktr), encoded by COBRAProtein838 [BMD_1217] or COBRAProtein840 [BMD_3894] or COBRAProtein839 [BMD_3602].
- H2O [cytoplasm] + ATP [cytoplasm] + Zinc_e [extracellular] => H+ [cytoplasm] + ADP [cytoplasm] + Orthophosphate [cytoplasm] + Zinc [cytoplasm]. Zinc-ABC transport, encoded by COBRAProtein766 [BMD_4517] and COBRAProtein110 [BMD_4718] and COBRAProtein767 [BMD_4862].
- Zinc_e [extracellular] => Zinc [cytoplasm]. Zinc transport, encoded by COBRAProtein802 [BMD_1243] or COBRAProtein803 [BMD_1559] or COBRAProtein804 [BMD_1738] or COBRAProtein805 [BMD_2034].
- H+_e [extracellular] + Calcium [cytoplasm] <=> H+ [cytoplasm] + Calcium_e [extracellular]. calcium transport in/out via proton antiporter, encoded by COBRAProtein831 [BMD_1652] or COBRAProtein830 [BMD_0383].
- H+ [cytoplasm] + Orthophosphate [cytoplasm] <=> H+_e [extracellular] + Orthophosphate_e [extracellular]. phosphate transporter, encoded by COBRAProtein847 [BMD_4695].
- H+_e [extracellular] + Acetoacetate_e [extracellular] <=> H+ [cytoplasm] + Acetoacetate [cytoplasm]. acetoacetate transport via proton symport, encoded by COBRAProtein857 [BMD_2833].
- Succinyl-CoA + Acetoacetate <=> Succinate + Acetoacetyl-CoA in the cytoplasm. 3-oxoacid CoA-transferase (EC 2.8.3.5), encoded by (COBRAProtein482 [BMD_4392] or COBRAProtein479 [BMD_2331]) and (COBRAProtein481 [BMD_4391] or COBRAProtein480 [BMD_2332]).
- H+ + NADPH + Acetoacetyl-CoA => NADP+ + (R)-3-Hydroxybutanoyl-CoA in the cytoplasm. acetoacetyl-CoA reductase (EC 1.1.1.36), encoded by COBRAProtein383 [BMD_1215].
- 3 (R)-3-Hydroxybutanoyl-CoA <=> 3 CoA + Poly-beta-hydroxybutyrate in the cytoplasm. polyhydroxyalkanoate synthase (EC 2.3.1.0), encoded by COBRAProtein390 [BMD_1216].
- NAD+ + (S)-3-Hydroxybutanoyl-CoA <=> NADH + H+ + Acetoacetyl-CoA in the cytoplasm. 3-hydroxybutyryl-CoA dehydrogenase (EC 1.1.1.35), encoded by COBRAProtein111 [BMD_4992].
- H+ + NADPH + Acetoacetyl-CoA => NADP+ + (S)-3-Hydroxybutanoyl-CoA in the cytoplasm. 3-hydroxybutyryl-CoA dehydrogenase (EC 1.1.1.157), encoded by COBRAProtein389 [BMD_5170] or COBRAProtein388 [BMD_2319] or COBRAProtein387 [BMD_1660].
- H2O + Crotonoyl-CoA <=> (S)-3-Hydroxybutanoyl-CoA in the cytoplasm. enoyl-CoA hydratase (EC 4.2.1.17), encoded by COBRAProtein110 [BMD_4718].
- CoA + Acetoacetyl-CoA <=> 2 Acetyl-CoA in the cytoplasm. acetyl-CoA C-acetyltransferase (atoB) (EC 2.3.1.9), encoded by COBRAProtein478 [BMD_5171] or COBRAProtein477 [BMD_4393] or COBRAProtein476 [BMD_2484] or COBRAProtein475 [BMD_2333].
- ATP + Acetyl-CoA + HCO3- => H+ + ADP + Orthophosphate + Malonyl-CoA in the cytoplasm. acetyl-CoA carboxylase (EC 6.4.1.2), no gene assigned.
- Malonyl-CoA + Acyl-carrierprotein <=> CoA + Malonyl-[ACP] in the cytoplasm. [acyl-carrier-protein] S-malonyltransferase (mdcH) (EC 2.3.1.39), encoded by COBRAProtein474 [BMD_4209].
- Malonyl-[ACP] + Malonyl-[acyl-carrierprotein]methylester => CO2 + Acyl-carrierprotein + 3-Ketoglutaryl-[acp]methylester in the cytoplasm. beta-ketoacyl-[acyl-carrier-protein] synthase II (EC 2.3.1.179), encoded by COBRAProtein565 [BMD_0697]. PMID 6766130, 6802846.
- Acetyl-CoA + Acyl-carrierprotein => CoA + Acetyl-[ACP] in the cytoplasm. 3-oxoacyl-[acyl-carrier-protein] synthase III (fabH) (EC 2.3.1.180), encoded by COBRAProtein473 [BMD_2082] or COBRAProtein472 [BMD_0696].
- H+ + Acetyl-[ACP] + Malonyl-[ACP] => CO2 + Acyl-carrierprotein + Acetoacetyl-[acp] in the cytoplasm. Decanoyl-[acyl-carrier protein]:malonyl-[acyl-carrier-protein]|C-acyltransferase (decarboxylating)|3-oxoacyl-[acyl-carrier-protein] synthase (n-C12:0)|3oxoacyl-acp synthase (c12:0) (EC 2.3.1.179, 2.3.1.180), encoded by COBRAProtein565 [BMD_0697].
- 3-Methylbutanoyl-CoA + Acyl-carrierprotein <=> CoA + isovaleryl-ACP in the cytoplasm. 5-methyl-3-oxo-hexanoyl-ACP:NADP+ oxidoreductase (EC 2.3.1.0), encoded by COBRAProtein575 [BMD_4208].
- H+ + Malonyl-[ACP] + isovaleryl-ACP => CO2 + Acyl-carrierprotein + 5-methyl-3-oxo-hexanoyl-ACP in the cytoplasm. 5-methyl-3-hydroxy-hexanoyl-ACP hydro-lyase (EC 2.3.1.179), encoded by COBRAProtein565 [BMD_0697].
- Isobutyryl-CoA + Acyl-carrierprotein <=> CoA + isobutyryl-ACP in the cytoplasm. 4-methyl-3-oxo-pentanoyl-ACP:NADP+ oxidoreductase (EC 2.3.1.0), encoded by COBRAProtein575 [BMD_4208].
- H+ + Malonyl-[ACP] + isobutyryl-ACP => CO2 + Acyl-carrierprotein + 4-methyl-3-oxo-pentanoyl-ACP in the cytoplasm. 4-methyl-3-hydroxy-pentanoyl-ACP hydro-lyase (EC 2.3.1.179), encoded by COBRAProtein565 [BMD_0697].
- CoA + 12-methyl-tetra-decanoyl-ACP <=> Acyl-carrierprotein + fa4coa in the cytoplasm. 13-methyl-tetra-decanoyl-ACP:[acyl-carrier-protein] transferase (EC 2.3.1.0), encoded by COBRAProtein575 [BMD_4208].
- CoA + 14-methyl-hexa-decanoyl-ACP <=> Acyl-carrierprotein + fa12coa in the cytoplasm. 15-methyl-hexa-decanoyl-ACP:[acyl-carrier-protein] transferase (EC 2.3.1.0), encoded by COBRAProtein575 [BMD_4208].
- CoA + 13-methyl-tetra-decanoyl-ACP <=> Acyl-carrierprotein + fa3coa in the cytoplasm. 12-methyl-tridecanoyl-ACP:[acyl-carrier-protein] transferase (EC 2.3.1.0), encoded by COBRAProtein575 [BMD_4208].
- CoA + 15-methyl-hexa-decanoyl-ACP <=> Acyl-carrierprotein + fa11coa in the cytoplasm. 14-methyl-pentadecanoyl-ACP:[acyl-carrier-protein] transferase (EC 2.3.1.0), encoded by COBRAProtein575 [BMD_4208].
- CoA + 12-methyl-tridecanoyl-ACP <=> Acyl-carrierprotein + fa1coa in the cytoplasm. tetradecanoyl-ACP:[acyl-carrier-protein] transferase (EC 2.3.1.0), encoded by COBRAProtein575 [BMD_4208].
- CoA + 14-methyl-pentadecanoyl-ACP <=> Acyl-carrierprotein + fa6coa in the cytoplasm. hexadecanoyl-ACP:[acyl-carrier-protein] transferase (EC 2.3.1.0), encoded by COBRAProtein575 [BMD_4208].
- CoA + hexadecanoyl-acp <=> Acyl-carrierprotein + palmitoyl-CoA(n-C16:0CoA) in the cytoplasm. 3-Oxooctodecanoyl-ACP:malonyl-[acyl-carrier-protein] C-acyltransferase (decarboxylating) (EC 2.3.1.2), encoded by COBRAProtein575 [BMD_4208].
- CoA + Octodecanoyl-ACP <=> Acyl-carrierprotein + Stearoyl-CoA in the cytoplasm. 3-Hydroxyoctodecanoyl-ACP:NADP+ oxidoreductase (EC 2.3.1.3), encoded by COBRAProtein575 [BMD_4208].
- Acyl-carrierprotein + 2-Methylbutanoyl-CoA <=> CoA + 2-methylbutyryl-ACP in the cytoplasm. 4-methyl-3-oxo-hexanoyl-ACP:malonyl-[acyl-carrier-protein] C-acyltransferase (decarboxylating) (EC 2.3.1.0), encoded by COBRAProtein575 [BMD_4208].
- H+ + Malonyl-[ACP] + 2-methylbutyryl-ACP => CO2 + Acyl-carrierprotein + 4-methyl-3-oxo-hexanoyl-ACP in the cytoplasm. 4-methyl-3-hydroxy-hexanoyl-ACP hydro-lyase (EC 2.3.1.179), encoded by COBRAProtein565 [BMD_0697].
- H+ + NADPH + 4-methyl-3-oxo-hexanoyl-ACP <=> NADP+ + 4-methyl-3-hydroxy-hexanoyl-ACP in the cytoplasm. 4-methyl-trans-hex-2-enoyl-ACP:NADP+ oxidoreductase (A-specific) (EC 1.1.1.0), encoded by COBRAProtein1086 [BMD_4207].
- 4-methyl-3-hydroxy-hexanoyl-ACP <=> H2O + 4-methyl-trans-hex-2-enoyl-ACP in the cytoplasm. 4-methyl-hexanoyl-ACP:malonyl-[acyl-carrier-protein] C-acyltransferase (decarboxylating) (EC 4.2.1.0), encoded by COBRAProtein1087 [BMD_2007].
- NADH + H+ + 4-methyl-trans-hex-2-enoyl-ACP => NAD+ + 4-methyl-hexanoyl-ACP in the cytoplasm. 8-methyl-trans-dec-2-enoyl-ACP:NAD+ oxidoreductase (A-specific) (EC 1.3.1.0), encoded by COBRAProtein1089 [BMD_2348].
- H+ + Malonyl-[ACP] + 4-methyl-hexanoyl-ACP => CO2 + Acyl-carrierprotein + 6-methyl-3-oxo-octanoyl-ACP in the cytoplasm. 6-methyl-3-hydroxy-octanoyl-ACP hydro-lyase (EC 2.3.1.179), encoded by COBRAProtein565 [BMD_0697].
- H+ + NADPH + 6-methyl-3-oxo-octanoyl-ACP <=> NADP+ + 6-methyl-3-hydroxy-octanoyl-ACP in the cytoplasm. 6-methyl-trans-oct-2-enoyl-ACP:NADP+ oxidoreductase (A-specific) (EC 1.1.1.0), encoded by COBRAProtein1086 [BMD_4207].
- 6-methyl-3-hydroxy-octanoyl-ACP <=> H2O + 6-methyl-trans-oct-2-enoyl-ACP in the cytoplasm. 6-methyl-octanoyl-ACP:malonyl-[acyl-carrier-protein] C-acyltransferase (decarboxylating) (EC 4.2.1.0), encoded by COBRAProtein1087 [BMD_2007].
- NADH + H+ + 6-methyl-trans-oct-2-enoyl-ACP => NAD+ + 6-methyl-octanoyl-ACP in the cytoplasm. 10-methyl-trans-dodec-2-enoyl-ACP:NAD+ oxidoreductase (A-specific) (EC 1.3.1.0), encoded by COBRAProtein1089 [BMD_2348].
- H+ + Malonyl-[ACP] + 6-methyl-octanoyl-ACP => CO2 + Acyl-carrierprotein + 8-methyl-3-oxo-decanoyl-ACP in the cytoplasm. 8-methyl-3-hydroxy-decanoyl-ACP hydro-lyase (EC 2.3.1.179), encoded by COBRAProtein565 [BMD_0697].
- H+ + NADPH + 8-methyl-3-oxo-decanoyl-ACP <=> NADP+ + 8-methyl-3-hydroxy-decanoyl-ACP in the cytoplasm. 8-methyl-trans-dec-2-enoyl-ACP:NADP+ oxidoreductase (A-specific) (EC 1.1.1.0), encoded by COBRAProtein1086 [BMD_4207].
- 8-methyl-3-hydroxy-decanoyl-ACP <=> H2O + 8-methyl-trans-dec-2-enoyl-ACP in the cytoplasm. 8-methyl-decanoyl-ACP:malonyl-[acyl-carrier-protein] C-acyltransferase (decarboxylating) (EC 4.2.1.0), encoded by COBRAProtein1087 [BMD_2007].
- NADH + H+ + 8-methyl-trans-dec-2-enoyl-ACP => NAD+ + 8-methyl-decanoyl-ACP in the cytoplasm. 12-methyl-trans-tetra-dec-2-enoyl-ACP:NAD+ oxidoreductase (A-specific) (EC 1.3.1.0), encoded by COBRAProtein1089 [BMD_2348].
- H+ + Malonyl-[ACP] + 8-methyl-decanoyl-ACP => CO2 + Acyl-carrierprotein + 10-methyl-3-oxo-dodecanoyl-ACP in the cytoplasm. 10-methyl-3-hydroxy-dodecanoyl-ACP hydro-lyase (EC 2.3.1.179), encoded by COBRAProtein565 [BMD_0697].
- H+ + NADPH + 10-methyl-3-oxo-dodecanoyl-ACP <=> NADP+ + 10-methyl-3-hydroxy-dodecanoyl-ACP in the cytoplasm. 10-methyl-trans-dodec-2-enoyl-ACP:NADP+ oxidoreductase (A-specific) (EC 1.1.1.0), encoded by COBRAProtein1086 [BMD_4207].
- 10-methyl-3-hydroxy-dodecanoyl-ACP <=> H2O + 10-methyl-trans-dodec-2-enoyl-ACP in the cytoplasm. 10-methyl-dodecanoyl-ACP:malonyl-[acyl-carrier-protein] C-acyltransferase (decarboxylating) (EC 4.2.1.0), encoded by COBRAProtein1087 [BMD_2007].
- NADH + H+ + 10-methyl-trans-dodec-2-enoyl-ACP => NAD+ + 10-methyl-dodecanoyl-ACP in the cytoplasm. 14-methyl-trans-hexa-dec-2-enoyl-ACP:NAD+ oxidoreductase (A-specific) (EC 1.3.1.0), encoded by COBRAProtein1089 [BMD_2348].
- H+ + Malonyl-[ACP] + 10-methyl-dodecanoyl-ACP => CO2 + Acyl-carrierprotein + 12-methyl-3-oxo-tetra-decanoyl-ACP in the cytoplasm. 12-methyl-3-hydroxy-tetra-decanoyl-ACP hydro-lyase (EC 2.3.1.179), encoded by COBRAProtein565 [BMD_0697].
- H+ + NADPH + 12-methyl-3-oxo-tetra-decanoyl-ACP <=> NADP+ + 12-methyl-3-hydroxy-tetra-decanoyl-ACP in the cytoplasm. 12-methyl-trans-tetra-dec-2-enoyl-ACP:NADP+ oxidoreductase (A-specific) (EC 1.1.1.0), encoded by COBRAProtein1086 [BMD_4207].
- 12-methyl-3-hydroxy-tetra-decanoyl-ACP <=> H2O + 12-methyl-trans-tetra-dec-2-enoyl-ACP in the cytoplasm. 12-methyl-tetra-decanoyl-ACP:malonyl-[acyl-carrier-protein] C-acyltransferase (decarboxylating) (EC 4.2.1.0), encoded by COBRAProtein1087 [BMD_2007].
- NADH + H+ + 12-methyl-trans-tetra-dec-2-enoyl-ACP => NAD+ + 12-methyl-tetra-decanoyl-ACP in the cytoplasm. 5-methyl-trans-hex-2-enoyl-ACP:NAD+ oxidoreductase (A-specific) (EC 1.3.1.0), encoded by COBRAProtein1089 [BMD_2348].
- H+ + Malonyl-[ACP] + 12-methyl-tetra-decanoyl-ACP => CO2 + Acyl-carrierprotein + 14-methyl-3-oxo-hexa-decanoyl-ACP in the cytoplasm. 14-methyl-3-hydroxy-hexa-decanoyl-ACP hydro-lyase (EC 2.3.1.179), encoded by COBRAProtein565 [BMD_0697].
- H+ + NADPH + 14-methyl-3-oxo-hexa-decanoyl-ACP <=> NADP+ + 14-methyl-3-hydroxy-hexa-decanoyl-ACP in the cytoplasm. 14-methyl-trans-hexa-dec-2-enoyl-ACP:NADP+ oxidoreductase (A-specific) (EC 1.1.1.0), encoded by COBRAProtein1086 [BMD_4207].
- 14-methyl-3-hydroxy-hexa-decanoyl-ACP <=> H2O + 14-methyl-trans-hexa-dec-2-enoyl-ACP in the cytoplasm. 3-methylbutanoyl-CoA:[acyl-carrier-protein] transferase (EC 4.2.1.0), encoded by COBRAProtein1087 [BMD_2007].
- NADH + H+ + 14-methyl-trans-hexa-dec-2-enoyl-ACP => NAD+ + 14-methyl-hexa-decanoyl-ACP in the cytoplasm. 7-methyl-trans-oct-2-enoyl-ACP:NAD+ oxidoreductase (A-specific) (EC 1.3.1.0), encoded by COBRAProtein1089 [BMD_2348].
- sn-Glycerol3-phosphate + Stearoyl-CoA => CoA + 1-octadecanoyl-sn-glycerol 3-phosphate in the cytoplasm. stearoyl-glycerol-3-phosphate O-acyltransferase (EC 2.3.1.15), encoded by COBRAProtein490 [BMD_2823] or COBRAProtein489 [BMD_2536] or COBRAProtein491 [BMD_4210].
- Stearoyl-CoA + 1-octadecanoyl-sn-glycerol 3-phosphate => CoA + 1,2-dioctadecanoyl-sn-glycerol 3-phosphate in the cytoplasm. stearoyl-1-acylglycerol-3-phosphate O-acyltransferase (EC 2.3.1.51), encoded by COBRAProtein493 [BMD_4331] or COBRAProtein492 [BMD_2504].
- ATP + 1,2-Diacyl-sn-glycerol dioctadecanoyl <=> ADP + 1,2-dioctadecanoyl-sn-glycerol 3-phosphate in the cytoplasm. CDP-diacylglycerol synthetase (n-C14:0) (EC 2.7.7.41), encoded by COBRAProtein494 [BMD_4147].
- 1,2-dioctadecanoyl-sn-glycerol 3-phosphate + CTP <=> Diphosphate + CDP-1,2-dioctadecanoylglycerol in the cytoplasm. phosphatidate phosphatase (n-C14:0)|Phosphatidate phosphatase (periplasmic, n-C14:0) (EC 2.7.7.41), encoded by COBRAProtein494 [BMD_4147].
- sn-Glycerol3-phosphate + CDP-1,2-dioctadecanoylglycerol <=> CMP + Phosphatidylglycerophosphate dioctadecanoyl in the cytoplasm. phosphatidylserine decarboxylase (n-C14:0) (EC 4.1.1.65), encoded by COBRAProtein497 [BMD_4574].
- H2O + Phosphatidylglycerophosphate dioctadecanoyl => H+ + Orthophosphate + Phosphatidylglycerol dioctadecanoyl in the cytoplasm. phosphatidylglycerol synthase (n-C14:0) (EC 2.7.8.5), encoded by COBRAProtein502 [BMD_4108].
- H+ + ATP + L-Lysine + Phosphatidylglycerol dioctadecanoyl => AMP + Diphosphate + Stearoyllysylphophatidylglycerol in the cytoplasm. stearoyl-lysylphosphatidylglycerol synthesis, no gene assigned.
- 0.05369 Diisoheptadecanoylphosphatidylethanolamine + 0.1262 Dianteisoheptadecanoylphosphatidylethanolamine + 0.008684 Diisotetradecanoylphosphatidylethanolamine + 0.1459 Diisopentadecanoylphosphatidylethanolamine + 0.2473 Dianteisopentadecanoylphosphatidylethanolamine + 0.0341 Diisohexadecanoylphosphatidylethanolamine + 0.01447 Diglucosyl-1,2 dipalmitoylglycerol + 0.008709 Triglucosyl-1,2 dipalmitoylglycerol + 0.003517 Diglucosyl-1,2 dimyristoylglycerol + 0.002095 Triglucosyl-1,2 dimyristoylglycerol + 0.004989 Diglucosyl-1,2 distearoylglycerol + 0.003029 Triglucosyl-1,2 distearoylglycerol + 0.0107 Diglucosyl-1,2 diisoheptadecanoylglycerol + 0.006468 Triglucosyl-1,2 diisoheptadecanoylglycerol + 0.02515 Diglucosyl-1,2 dianteisoheptadecanoylglycerol + 0.0152 Triglucosyl-1,2 dianteisoheptadecanoylglycerol + 0.001682 Diglucosyl-1,2 diisotetradecanoylglycerol + 0.001002 Triglucosyl-1,2 diisotetradecanoylglycerol + 0.02855 Diglucosyl-1,2 diisopentadecanoylglycerol + 0.0171 Triglucosyl-1,2 diisopentadecanoylglycerol + 0.04838 Diglucosyl-1,2 dianteisopentadecanoylglycerol + 0.02897 Triglucosyl-1,2 dianteisopentadecanoylglycerol + 0.006735 Diglucosyl-1,2 diisohexadecanoylglycerol + 0.004053 Triglucosyl-1,2 diisohexadecanoylglycerol + 0.01694 Diisoheptadecanoylphosphatidylglycerol + 0.03982 Dianteisoheptadecanoylphosphatidylglycerol + 0.002726 Diisotetradecanoylphosphatidylglycerol + 0.04589 Diisopentadecanoylphosphatidylglycerol + 0.07776 Dianteisopentadecanoylphosphatidylglycerol + 0.01074 Diisohexadecanoylphosphatidylglycerol + 0.01119 Monoglucosyl-1,2 dipalmitoylglycerol + 0.00276 Monoglucosyl-1,2 dimyristoylglycerol + 0.003807 Monoglucosyl-1,2 distearoylglycerol + 0.008216 Monoglucosyl-1,2 diisoheptadecanoylglycerol + 0.01931 Monoglucosyl-1,2 dianteisoheptadecanoylglycerol + 0.00132 Monoglucosyl-1,2 diisotetradecanoylglycerol + 0.02224 Monoglucosyl-1,2 diisopentadecanoylglycerol + 0.03768 Monoglucosyl-1,2 dianteisopentadecanoylglycerol + 0.005208 Monoglucosyl-1,2 diisohexadecanoylglycerol + 0.02308 Phosphatidylglycerol dihexadecanoyl + 0.002845 Palmitoyllysylphophatidylglycerol + 0.005699 Phosphatidylglycerol ditetradecanoyl + 0.0006934 Myristoyllysylphophatidylglycerol + 0.007846 Phosphatidylglycerol dioctadecanoyl + 0.0009777 Stearoyllysylphophatidylglycerol + 0.0021 Isoheptadecanoyllysylphophatidylglycerol + 0.004935 Anteisoheptadecanoyllysylphophatidylglycerol + 0.0003316 Isotetradecanoyllysylphophatidylglycerol + 0.005621 Isopentadecanoyllysylphophatidylglycerol + 0.009523 Anteisopentadecanoyllysylphophatidylglycerol + 0.001324 Isohexadecanoyllysylphophatidylglycerol + 0.0005977 Palmitoylcardiolipin (B. subtilis) + 0.0001484 Myristoylcardiolipin (B. subtilis) + 0.0002022 Stearoylcardiolipin (B. subtilis) + 0.0004375 Isoheptadecanoylcardiolipin (B. subtilis) + 0.001028 Anteisoheptadecanoylcardiolipin (B. subtilis) + 0.001192 Isopentadecanoylcardiolipin (B. subtilis) + 0.002019 Anteisopentadecanoylcardiolipin (B. subtilis) + 0.0002781 Isohexadecanoylcardiolipin (B. subtilis) + 0.01816 phosphatidylethanolamine ditetradecanoyl + 0.07327 phosphatidylethanolamine dihexadecanoyl + 0.02483 phosphatidylethanolamine dioctadecanoyl <=> Lipid composition of B. subtilis in the cytoplasm. Lipid composition reaction, no gene assigned.